1735.14 (emmamglass/ProbioticsAndWomensHealth): Galactose metabolism
Organism: Holdemanella biformis
14 reactions and 26 genes.
The model file names no subsystems; reactions are grouped by the subsystem or pathway that their identifiers have in BiGG, VMH, KEGG or MetaCyc, so a group may be only a fragment of its pathway.
Identifiers like eat:EAT1b_1051 are KEGG genes, often of other species, which seem to stand in for this genome's matching genes.

1. Protein-N(pai)-phosphohistidine:sugar N(pai)-phosphotransferase, EC 2.7.1.69
   beta-Lactose + Protein N-pros-phosphohistidine ⇌ Lactose-6-phosphate + Protein histidine  (cytosol)
   Genes: eat:EAT1b_1051 or elj:ELUMI_v1c08110 or efc:EFAU004_00041 or str:Sterm_3458 or leq:BCB68_02660 or bamy:V529_11590 or tep:TepRe1_0054

2. Lactose 6-phosphate 6-phosphogalactohydrolase, EC 3.2.1.85
   H2O + Lactose-6-phosphate ⇌ 6-Phospho-D-galactose + beta-D-Glucose  (cytosol)
   Genes: caer:CSV91_06200

3. Protein-N(pai)-phosphohistidine:N-Acetyl-D-galactosamine N(pai)-phosphotransferase, EC 2.7.1.69
   N-Acetyl-beta-D-galactosamine + Protein N-pros-phosphohistidine ⇌ N-Acetyl-D-galactosamine 6-phosphate + Protein histidine  (cytosol)
   Genes: ciu:G4D55_18250 or aarg:Aargi30884_14270 or cia:BEN51_01860 or jeh:EJN90_08970 or euc:EC1_17890 or acij:JS278_00460 or erh:ERH_0282 or fmo:C4N19_04680

4. Protein-N(Pai)-Phosphohistidine:D-Galactosamine N(Pai)-Phosphotransferase, EC 2.7.1.69
   D-Chondrosamine + Protein N-pros-phosphohistidine ⇌ D-Galactosamine 6-phosphate + Protein histidine  (cytosol)
   Genes: ciu:G4D55_18250 or euc:EC1_17890 or acij:JS278_00460

5. Lactose galactohydrolase, EC 3.2.1.108
   H2O + beta-Lactose ⇌ beta D-Galactose + ALPHA-D-GLUCOSE  (cytosol)
   Genes: ceu:A7L45_09335

6. Sucrose Alpha-Glucohydrolase, EC 3.2.1.10, 3.2.1.20, 3.2.1.26
   Sucrose + H2O ⇌ D-Fructose + ALPHA-D-GLUCOSE  (cytosol)
   Genes: arb:A9P82_00655 or lan:Lacal_0669 or arr:ARUE_c43120

7. 4-epimerase, EC 5.1.3.2
   UDP-glucose ⇌ UDP-galactose  (cytosol)
   Genes: fro:AALO17_20510 or erm:EYR00_12315

8. UDPglucose:alpha-D-galactose-1-phosphate uridylyltransferase, EC 2.7.7.12
   UDP-glucose + D-Galactose 1-phosphate ⇌ UDP-galactose + Glucose-1-phosphate  (cytosol)
   Genes: ebm:SG0102_29110

9. ATP:D-galactose 1-phosphotransferase, EC 2.7.1.6
   ATP + Galactose ⇌ D-Galactose 1-phosphate + ADP + H+  (cytosol)
   Genes: erm:EYR00_05090

10. CTP:D-Tagatose 6-phosphate 1-phosphotransferase, EC 2.7.1.11
   D-Tagatose 6-phosphate + CTP ⇌ H+ + CDP + D-Tagatose 1,6-biphosphate  (cytosol)
   Genes: fro:AALO17_07520

11. D-Tagatose 1,6-Bisphosphate D-Glyceraldehyde-3-Phosphate-Lyase (Glycerone-Phosphate-Forming), EC 4.1.2.40
   D-Tagatose 1,6-biphosphate ⇌ Glycerone-phosphate + Glyceraldehyde3-phosphate  (cytosol)
   Genes: aarg:Aargi30884_29550

12. ITP:D-Tagatose 6-phosphate 1-phosphotransferase, EC 2.7.1.11
   ITP + D-Tagatose 6-phosphate ⇌ H+ + IDP + D-Tagatose 1,6-biphosphate  (cytosol)
   Genes: fro:AALO17_07520

13. UTP:D-Tagatose 6-phosphate 1-phosphotransferase, EC 2.7.1.11
   UTP + D-Tagatose 6-phosphate ⇌ UDP + H+ + D-Tagatose 1,6-biphosphate  (cytosol)
   Genes: fro:AALO17_07520

14. ATP:D-tagatose-6-phosphate 1-phosphotransferase, EC 2.7.1.11, 2.7.1.144, 2.7.1.56
   ATP + D-Tagatose 6-phosphate ⇌ ADP + H+ + D-Tagatose 1,6-biphosphate  (cytosol)
   Genes: fro:AALO17_07520